One subsystem of KBase model GCF_000219805.1, a genome-scale metabolic model of Weissella koreensis KACC 15510: 3 reactions.
The model file names no subsystems; reactions are grouped by the subsystem or pathway that their identifiers have in BiGG, VMH, KEGG or MetaCyc, so a group may be only a fragment of its pathway.

- NADH + NH3 + H+ + 2-Amino-4-oxopentanoate → H2O + NAD + 2,4-Diaminopentanoate in the cytosol. D-threo-2,4-diaminopentanoate:NAD+ oxidoreductase (deaminating) (EC 1.4.1.12), no gene assigned. KEGG R04200.
- 2,4-Diaminopentanoate → D-Ornithine in the cytosol. D-Ornithine 4,5-aminomutase (EC 5.4.3.5), no gene assigned. KEGG R02461.
- D-Ornithine → Ornithine in the cytosol. ornithine racemase (EC 5.1.1.10, 5.1.1.12, 5.1.1.9), no gene assigned. KEGG R00672.

Subsystem: D-Arginine and D-ornithine metabolism